# Biosynthesis of secondary metabolites - Acinetobacter nosocomialis (part 1 of 2)
KEGG pathway ano01110
Organism: Acinetobacter nosocomialis (Prokaryotes > Bacteria > other Gammaproteobacteria > Acinetobacter)
Projected from a reference pathway through KEGG orthologs, so not all of it need apply to this organism.
Class: Pathway map

Valine/isoleucine biosynthesis, pyruvate => valine / 2-oxobutanoate => isoleucine (module M00019, complete in this genome):
1) Pyruvate <=> (S)-2-Acetolactate. (S)-2-Acetolactate + CO2 <=> 2 Pyruvate (R00226, EC 2.2.1.6). Catalysed by acetolactate synthase I/II/III large subunit: RR32_13345, RR32_15435; acetolactate synthase I/III small subunit: RR32_15430.
2) (S)-2-Acetolactate <=> 3-Hydroxy-3-methyl-2-oxobutanoic acid (R05071, EC 1.1.1.86). Catalysed by ketol-acid reductoisomerase: RR32_15425.
3) 3-Hydroxy-3-methyl-2-oxobutanoic acid <=> (R)-2,3-Dihydroxy-3-methylbutanoate. (R)-2,3-Dihydroxy-3-methylbutanoate + NADP+ <=> 3-Hydroxy-3-methyl-2-oxobutanoic acid + NADPH + H+ (R04440, EC 1.1.1.86). Catalysed by ketol-acid reductoisomerase: RR32_15425.
- Alternative to steps 2-3: (S)-2-Acetolactate => (R)-2,3-Dihydroxy-3-methylbutanoate. (R)-2,3-Dihydroxy-3-methylbutanoate + NADP+ <=> (S)-2-Acetolactate + NADPH + H+ (R04439, EC 1.1.1.86). Catalysed by ketol-acid reductoisomerase: RR32_15425.
4) (R)-2,3-Dihydroxy-3-methylbutanoate <=> 3-Methyl-2-oxobutanoic acid. (R)-2,3-Dihydroxy-3-methylbutanoate <=> 3-Methyl-2-oxobutanoic acid + H2O (R04441, EC 4.2.1.9). Catalysed by dihydroxy-acid dehydratase: RR32_00130.
5) 3-Methyl-2-oxobutanoic acid <=> L-Valine. L-Valine + 2-Oxoglutarate <=> 3-Methyl-2-oxobutanoic acid + L-Glutamate (R01214, EC 2.6.1.42). Catalysed by branched-chain amino acid aminotransferase: RR32_02870.
6) New starting compound: 2-Oxobutanoate <=> (S)-2-Aceto-2-hydroxybutanoate. Pyruvate + 2-Oxobutanoate <=> (S)-2-Aceto-2-hydroxybutanoate + CO2 (R08648, EC 2.2.1.6). Catalysed by acetolactate synthase I/II/III large subunit: RR32_13345, RR32_15435; acetolactate synthase I/III small subunit: RR32_15430.
7) (S)-2-Aceto-2-hydroxybutanoate <=> (R)-3-Hydroxy-3-methyl-2-oxopentanoate (R05069, EC 1.1.1.86). Catalysed by ketol-acid reductoisomerase: RR32_15425.
8) (R)-3-Hydroxy-3-methyl-2-oxopentanoate <=> (R)-2,3-Dihydroxy-3-methylpentanoate. (R)-2,3-Dihydroxy-3-methylpentanoate + NADP+ <=> (R)-3-Hydroxy-3-methyl-2-oxopentanoate + NADPH + H+ (R05068, EC 1.1.1.86). Catalysed by ketol-acid reductoisomerase: RR32_15425.
9) (R)-2,3-Dihydroxy-3-methylpentanoate <=> (S)-3-Methyl-2-oxopentanoic acid. (R)-2,3-Dihydroxy-3-methylpentanoate <=> (S)-3-Methyl-2-oxopentanoic acid + H2O (R05070, EC 4.2.1.9). Catalysed by dihydroxy-acid dehydratase: RR32_00130.
10) (S)-3-Methyl-2-oxopentanoic acid <=> L-Isoleucine. L-Isoleucine + 2-Oxoglutarate <=> (S)-3-Methyl-2-oxopentanoic acid + L-Glutamate (R02199, EC 2.6.1.42). Catalysed by branched-chain amino acid aminotransferase: RR32_02870.

Histidine biosynthesis, PRPP => histidine (module M00026, complete in this genome):
1) 5-Phospho-alpha-D-ribose 1-diphosphate <=> 1-(5-Phospho-D-ribosyl)-ATP. 1-(5-Phospho-D-ribosyl)-ATP + Diphosphate <=> ATP + 5-Phospho-alpha-D-ribose 1-diphosphate (R01071, EC 2.4.2.17). Catalysed by ATP phosphoribosyltransferase: hisG (RR32_14895); ATP phosphoribosyltransferase regulatory subunit: RR32_12435.
2) 1-(5-Phospho-D-ribosyl)-ATP <=> Phosphoribosyl-AMP. 1-(5-Phospho-D-ribosyl)-ATP + H2O <=> Phosphoribosyl-AMP + Diphosphate (R04035, EC 3.6.1.31). Catalysed by phosphoribosyl-AMP cyclohydrolase / phosphoribosyl-ATP pyrophosphohydrolase: RR32_16340.
3) Phosphoribosyl-AMP <=> 5-(5-Phospho-D-ribosylaminoformimino)-1-(5-phosphoribosyl)-imidazole-4-carboxamide. Phosphoribosyl-AMP + H2O <=> 5-(5-Phospho-D-ribosylaminoformimino)-1-(5-phosphoribosyl)-imidazole-4-carboxamide (R04037, EC 3.5.4.19). Catalysed by phosphoribosyl-AMP cyclohydrolase / phosphoribosyl-ATP pyrophosphohydrolase: RR32_16340.
4) 5-(5-Phospho-D-ribosylaminoformimino)-1-(5-phosphoribosyl)-imidazole-4-carboxamide <=> N-(5'-Phospho-D-1'-ribulosylformimino)-5-amino-1-(5''-phospho-D-ribosyl)-4-imidazolecarboxamide (R04640, EC 5.3.1.16). Catalysed by phosphoribosylformimino-5-aminoimidazole carboxamide ribotide isomerase: RR32_01330.
5) N-(5'-Phospho-D-1'-ribulosylformimino)-5-amino-1-(5''-phospho-D-ribosyl)-4-imidazolecarboxamide <=> D-erythro-1-(Imidazol-4-yl)glycerol 3-phosphate. N-(5'-Phospho-D-1'-ribulosylformimino)-5-amino-1-(5''-phospho-D-ribosyl)-4-imidazolecarboxamide + L-Glutamine <=> D-erythro-1-(Imidazol-4-yl)glycerol 3-phosphate + 1-(5'-Phosphoribosyl)-5-amino-4-imidazolecarboxamide + L-Glutamate (R04558, EC 4.3.2.10). Catalysed by imidazole glycerol-phosphate synthase subunit HisF: RR32_01295; imidazole glycerol-phosphate synthase subunit HisH: RR32_01345.
6) D-erythro-1-(Imidazol-4-yl)glycerol 3-phosphate <=> 3-(Imidazol-4-yl)-2-oxopropyl phosphate. D-erythro-1-(Imidazol-4-yl)glycerol 3-phosphate <=> 3-(Imidazol-4-yl)-2-oxopropyl phosphate + H2O (R03457, EC 4.2.1.19). Catalysed by imidazoleglycerol-phosphate dehydratase: RR32_01350.
7) 3-(Imidazol-4-yl)-2-oxopropyl phosphate <=> L-Histidinol phosphate. L-Histidinol phosphate + 2-Oxoglutarate <=> 3-(Imidazol-4-yl)-2-oxopropyl phosphate + L-Glutamate (R03243, EC 2.6.1.9). Catalysed by histidinol-phosphate aminotransferase: RR32_14885.
8) L-Histidinol phosphate <=> L-Histidinol. L-Histidinol phosphate + H2O <=> L-Histidinol + Orthophosphate (R03013, EC 3.1.3.15). Catalysed by histidinol-phosphatase: RR32_16000.
9) L-Histidinol <=> L-Histidinal. L-Histidinol + NAD+ <=> L-Histidinal + NADH + H+ (R03012, EC 1.1.1.23). Catalysed by histidinol dehydrogenase: RR32_14890.
10) L-Histidinal <=> L-Histidine. L-Histidinal + H2O + NAD+ <=> L-Histidine + NADH + H+ (R01163, EC 1.1.1.23). Catalysed by histidinol dehydrogenase: RR32_14890.

Heme biosynthesis, plants and bacteria, glutamate => heme (module M00121, complete in this genome):
1) L-Glutamate <=> L-Glutamyl-tRNA(Glu). tRNA(Glu) + L-Glutamate + ATP <=> L-Glutamyl-tRNA(Glu) + Diphosphate + AMP (R05578, EC 6.1.1.17). Catalysed by glutamyl-tRNA synthetase: RR32_01545.
2) L-Glutamyl-tRNA(Glu) <=> (S)-4-Amino-5-oxopentanoate. L-Glutamyl-tRNA(Glu) + NADPH + H+ <=> (S)-4-Amino-5-oxopentanoate + tRNA(Glu) + NADP+ (R04109, EC 1.2.1.70). Catalysed by glutamyl-tRNA reductase: RR32_14010.
3) (S)-4-Amino-5-oxopentanoate <=> 5-Aminolevulinate. 5-Aminolevulinate <=> (S)-4-Amino-5-oxopentanoate (R02272, EC 5.4.3.8). Catalysed by glutamate-1-semialdehyde 2,1-aminomutase: RR32_05300.
4) 5-Aminolevulinate <=> Porphobilinogen. 2 5-Aminolevulinate <=> Porphobilinogen + 2 H2O (R00036, EC 4.2.1.24). Catalysed by porphobilinogen synthase: RR32_13675.
5) Porphobilinogen <=> Hydroxymethylbilane. 4 Porphobilinogen + H2O <=> Hydroxymethylbilane + 4 Ammonia (R00084, EC 2.5.1.61). Catalysed by hydroxymethylbilane synthase: RR32_16755.
6) Hydroxymethylbilane <=> Uroporphyrinogen III. Hydroxymethylbilane <=> Uroporphyrinogen III + H2O (R03165, EC 4.2.1.75). Catalysed by uroporphyrinogen-III synthase: RR32_16750.
7) Uroporphyrinogen III <=> Coproporphyrinogen III. Uroporphyrinogen III <=> Coproporphyrinogen III + 4 CO2 (R03197, EC 4.1.1.37). Catalysed by uroporphyrinogen decarboxylase: RR32_05570.
8) Coproporphyrinogen III <=> Protoporphyrinogen IX. Coproporphyrinogen III + Oxygen <=> Protoporphyrinogen IX + 2 CO2 + 2 H2O (R03220, EC 1.3.3.3). Catalysed by coproporphyrinogen III oxidase: RR32_02040.
9) Protoporphyrinogen IX => Protoporphyrin. Protoporphyrinogen IX + 3 Acceptor <=> Protoporphyrin + 3 Reduced acceptor (R12605, EC 1.3.99.-). Catalysed by protoporphyrinogen IX oxidase: RR32_13895.
10) Protoporphyrin <=> Heme. Protoporphyrin + Fe2+ <=> Heme + 2 H+ (R00310, EC 4.98.1.1). Catalysed by protoporphyrin/coproporphyrin ferrochelatase: RR32_16155.

Siroheme biosynthesis, glutamyl-tRNA => siroheme (module M00846, complete in this genome):
1) L-Glutamyl-tRNA(Glu) <=> (S)-4-Amino-5-oxopentanoate. Reaction R04109 (RR32_14010), as in step 2 of module M00121.
2) (S)-4-Amino-5-oxopentanoate <=> 5-Aminolevulinate. Reaction R02272 (RR32_05300), as in step 3 of module M00121.
3) 5-Aminolevulinate <=> Porphobilinogen. Reaction R00036 (RR32_13675), as in step 4 of module M00121.
4) Porphobilinogen <=> Hydroxymethylbilane. Reaction R00084 (RR32_16755), as in step 5 of module M00121.
5) Hydroxymethylbilane <=> Uroporphyrinogen III. Reaction R03165 (RR32_16750), as in step 6 of module M00121.
6) Uroporphyrinogen III <=> Precorrin 2. 2 S-Adenosyl-L-methionine + Uroporphyrinogen III <=> 2 S-Adenosyl-L-homocysteine + Precorrin 2 (R03194, EC 2.1.1.107). Catalysed by uroporphyrin-III C-methyltransferase / precorrin-2 dehydrogenase / sirohydrochlorin ferrochelatase: RR32_03865.
7) Precorrin 2 <=> Sirohydrochlorin. Precorrin 2 + NAD+ <=> Sirohydrochlorin + NADH + H+ (R03947, EC 1.3.1.76). Catalysed by uroporphyrin-III C-methyltransferase / precorrin-2 dehydrogenase / sirohydrochlorin ferrochelatase: RR32_03865.
8) Sirohydrochlorin <=> Siroheme. Siroheme + 2 H+ <=> Fe2+ + Sirohydrochlorin (R02864, EC 4.99.1.4). Catalysed by uroporphyrin-III C-methyltransferase / precorrin-2 dehydrogenase / sirohydrochlorin ferrochelatase: RR32_03865.

Shikimate pathway, phosphoenolpyruvate + erythrose-4P => chorismate (module M00022, complete in this genome):
1) Phosphoenolpyruvate + D-Erythrose 4-phosphate <=> 2-Dehydro-3-deoxy-D-arabino-heptonate 7-phosphate. Phosphoenolpyruvate + D-Erythrose 4-phosphate + H2O <=> 2-Dehydro-3-deoxy-D-arabino-heptonate 7-phosphate + Orthophosphate (R01826, EC 2.5.1.54). Catalysed by 3-deoxy-7-phosphoheptulonate synthase: RR32_08320, RR32_09720.
2) 2-Dehydro-3-deoxy-D-arabino-heptonate 7-phosphate <=> 3-Dehydroquinate. 2-Dehydro-3-deoxy-D-arabino-heptonate 7-phosphate <=> 3-Dehydroquinate + Orthophosphate (R03083, EC 4.2.3.4). Catalysed by 3-dehydroquinate synthase: RR32_01635.
3) 3-Dehydroquinate <=> 3-Dehydroshikimate. 3-Dehydroquinate <=> 3-Dehydroshikimate + H2O (R03084, EC 4.2.1.10). Catalysed by 3-dehydroquinate dehydratase I: RR32_08440; 3-dehydroquinate dehydratase II: RR32_07760.
4) 3-Dehydroshikimate <=> Shikimate. Shikimate + NADP+ <=> 3-Dehydroshikimate + NADPH + H+ (R02413, EC 1.1.1.25). Catalysed by shikimate dehydrogenase: RR32_02035.
5) Shikimate <=> Shikimate 3-phosphate. ATP + Shikimate <=> ADP + Shikimate 3-phosphate (R02412, EC 2.7.1.71). Catalysed by shikimate kinase: aroK (RR32_01630).
6) Shikimate 3-phosphate <=> 5-O-(1-Carboxyvinyl)-3-phosphoshikimate. Phosphoenolpyruvate + Shikimate 3-phosphate <=> Orthophosphate + 5-O-(1-Carboxyvinyl)-3-phosphoshikimate (R03460, EC 2.5.1.19). Catalysed by cyclohexadieny/prephenate dehydrogenase / 3-phosphoshikimate 1-carboxyvinyltransferase: RR32_06240.
7) 5-O-(1-Carboxyvinyl)-3-phosphoshikimate <=> Chorismate. 5-O-(1-Carboxyvinyl)-3-phosphoshikimate <=> Chorismate + Orthophosphate (R01714, EC 4.2.3.5). Catalysed by chorismate synthase: RR32_09530.

Tryptophan biosynthesis, chorismate => tryptophan (module M00023, complete in this genome):
1) Chorismate <=> Anthranilate. Chorismate + Ammonia <=> Anthranilate + Pyruvate + H2O (R00985, EC 4.1.3.27). Catalysed by anthranilate synthase component I: RR32_16700; anthranilate synthase component II: RR32_05640. Alternatively: Chorismate + L-Glutamine <=> Anthranilate + Pyruvate + L-Glutamate (R00986, EC 4.1.3.27). Catalysed by anthranilate synthase component I: RR32_16700; anthranilate synthase component II: RR32_05640.
2) Anthranilate <=> N-(5-Phospho-D-ribosyl)anthranilate. N-(5-Phospho-D-ribosyl)anthranilate + Diphosphate <=> Anthranilate + 5-Phospho-alpha-D-ribose 1-diphosphate (R01073, EC 2.4.2.18). Catalysed by anthranilate phosphoribosyltransferase: trpD (RR32_05625).
3) N-(5-Phospho-D-ribosyl)anthranilate <=> 1-(2-Carboxyphenylamino)-1-deoxy-D-ribulose 5-phosphate (R03509, EC 5.3.1.24). Catalysed by phosphoribosylanthranilate isomerase: RR32_03005, RR32_18605.
4) 1-(2-Carboxyphenylamino)-1-deoxy-D-ribulose 5-phosphate <=> Indoleglycerol phosphate. 1-(2-Carboxyphenylamino)-1-deoxy-D-ribulose 5-phosphate <=> Indoleglycerol phosphate + CO2 + H2O (R03508, EC 4.1.1.48). Catalysed by indole-3-glycerol phosphate synthase: RR32_05620.
5) Indoleglycerol phosphate <=> L-Tryptophan. L-Serine + Indoleglycerol phosphate <=> L-Tryptophan + D-Glyceraldehyde 3-phosphate + H2O (R02722, EC 4.2.1.20). Catalysed by tryptophan synthase alpha chain: RR32_03040; tryptophan synthase beta chain: RR32_03010, RR32_09540.

Glyoxylate cycle (module M00012, complete in this genome):
1) Acetyl-CoA + Oxaloacetate <=> Citrate. Citrate + CoA <=> Acetyl-CoA + H2O + Oxaloacetate (R00351, EC 2.3.3.1, 2.3.3.5). Catalysed by citrate synthase: gltA (RR32_03940); 2-methylcitrate synthase: RR32_17655.
2) Citrate <=> cis-Aconitate. Citrate <=> cis-Aconitate + H2O (R01325, EC 4.2.1.3). Catalysed by aconitate hydratase 2 / 2-methylisocitrate dehydratase: RR32_07205; aconitate hydratase A / 2-methylisocitrate dehydratase: RR32_15380.
3) cis-Aconitate <=> Isocitrate. Isocitrate <=> cis-Aconitate + H2O (R01900, EC 4.2.1.3). Catalysed by aconitate hydratase 2 / 2-methylisocitrate dehydratase: RR32_07205; aconitate hydratase A / 2-methylisocitrate dehydratase: RR32_15380.
4) Isocitrate <=> Glyoxylate. Isocitrate <=> Succinate + Glyoxylate (R00479, EC 4.1.3.1). Catalysed by isocitrate/methylisocitrate lyase: RR32_13120.
5) Acetyl-CoA + Glyoxylate <=> (S)-Malate. (S)-Malate + CoA <=> Acetyl-CoA + H2O + Glyoxylate (R00472, EC 2.3.3.9). Catalysed by malate synthase: RR32_09985.
6) (S)-Malate <=> Oxaloacetate. (S)-Malate + NAD+ <=> Oxaloacetate + NADH + H+ (R00342, EC 1.1.1.37). Catalysed by malate dehydrogenase: RR32_02485.

Threonine biosynthesis, aspartate => homoserine => threonine (module M00018, complete in this genome):
1) L-Aspartate <=> 4-Phospho-L-aspartate. ATP + L-Aspartate <=> ADP + 4-Phospho-L-aspartate (R00480, EC 2.7.2.4). Catalysed by aspartate kinase: RR32_12450.
2) 4-Phospho-L-aspartate <=> L-Aspartate 4-semialdehyde. L-Aspartate 4-semialdehyde + Orthophosphate + NADP+ <=> 4-Phospho-L-aspartate + NADPH + H+ (R02291, EC 1.2.1.11). Catalysed by aspartate-semialdehyde dehydrogenase: RR32_15915.
3) L-Aspartate 4-semialdehyde <=> L-Homoserine. L-Homoserine + NAD+ <=> L-Aspartate 4-semialdehyde + NADH + H+ (R01773, EC 1.1.1.3). Catalysed by homoserine dehydrogenase: RR32_09450, RR32_16865. Alternatively: L-Homoserine + NADP+ <=> L-Aspartate 4-semialdehyde + NADPH + H+ (R01775, EC 1.1.1.3). Catalysed by homoserine dehydrogenase: RR32_09450, RR32_16865.
4) L-Homoserine <=> O-Phospho-L-homoserine. ATP + L-Homoserine <=> ADP + O-Phospho-L-homoserine (R01771, EC 2.7.1.39). Catalysed by phosphoserine / homoserine phosphotransferase: RR32_03525; homoserine kinase type II: RR32_01300.
5) O-Phospho-L-homoserine <=> L-Threonine. O-Phospho-L-homoserine + H2O <=> L-Threonine + Orthophosphate (R01466, EC 4.2.3.1). Catalysed by threonine synthase: RR32_16870.

Leucine biosynthesis, 2-oxoisovalerate => 2-oxoisocaproate (module M00432, complete in this genome):
1) 3-Methyl-2-oxobutanoic acid + Acetyl-CoA <=> alpha-Isopropylmalate. alpha-Isopropylmalate + CoA <=> Acetyl-CoA + 3-Methyl-2-oxobutanoic acid + H2O (R01213, EC 2.3.3.13). Catalysed by 2-isopropylmalate synthase: RR32_15675.
2) alpha-Isopropylmalate <=> (2R,3S)-3-Isopropylmalate. alpha-Isopropylmalate <=> 2-Isopropylmaleate + H2O (R03968, EC 4.2.1.33). Catalysed by 3-isopropylmalate/(R)-2-methylmalate dehydratase large subunit: RR32_15975; 3-isopropylmalate/(R)-2-methylmalate dehydratase small subunit: RR32_15970. Then: (2R,3S)-3-Isopropylmalate <=> 2-Isopropylmaleate + H2O (R04001, EC 4.2.1.33). Catalysed by 3-isopropylmalate/(R)-2-methylmalate dehydratase large subunit: RR32_15975; 3-isopropylmalate/(R)-2-methylmalate dehydratase small subunit: RR32_15970.
3) (2R,3S)-3-Isopropylmalate => 4-Methyl-2-oxopentanoate. (2R,3S)-3-Isopropylmalate + NAD+ <=> (2S)-2-Isopropyl-3-oxosuccinate + NADH + H+ (R04426, EC 1.1.1.85). Catalysed by 3-isopropylmalate dehydrogenase: RR32_15960. Then: 4-Methyl-2-oxopentanoate + CO2 <=> (2S)-2-Isopropyl-3-oxosuccinate (R01652). Non-enzymatic.

Phenylalanine biosynthesis, chorismate => phenylpyruvate => phenylalanine (module M00024, complete in this genome):
1) Chorismate <=> Prephenate (R01715, EC 5.4.99.5). Catalysed by chorismate mutase: RR32_07425; chorismate mutase / prephenate dehydratase: RR32_06235.
2) Prephenate <=> Phenylpyruvate. Prephenate <=> Phenylpyruvate + H2O + CO2 (R01373, EC 4.2.1.51). Catalysed by chorismate mutase / prephenate dehydratase: RR32_06235.
3) Phenylpyruvate <=> L-Phenylalanine. L-Phenylalanine + 2-Oxoglutarate <=> Phenylpyruvate + L-Glutamate (R00694, EC 2.6.1.1, 2.6.1.57, 2.6.1.9). Catalysed by aspartate aminotransferase: RR32_05085; histidinol-phosphate aminotransferase: RR32_14885; aromatic-amino-acid transaminase: RR32_17670.

Tyrosine biosynthesis, chorismate => arogenate => tyrosine (module M00040, complete in this genome):
1) Chorismate <=> Prephenate. Reaction R01715 (RR32_07425, RR32_06235), as in step 1 of module M00024.
2) Prephenate <=> L-Arogenate. Oxaloacetate + L-Arogenate <=> L-Aspartate + Prephenate (R01731, EC 2.6.1.57). Catalysed by aromatic-amino-acid transaminase: RR32_17670.
3) L-Arogenate <=> L-Tyrosine. L-Arogenate + NAD+ <=> L-Tyrosine + CO2 + NADH + H+ (R00732, EC 1.3.1.43). Catalysed by cyclohexadieny/prephenate dehydrogenase / 3-phosphoshikimate 1-carboxyvinyltransferase: RR32_06240.

Cysteine biosynthesis, serine => cysteine (module M00021, complete in this genome):
1) L-Serine <=> O-Acetyl-L-serine. L-Serine + Acetyl-CoA <=> O-Acetyl-L-serine + CoA (R00586, EC 2.3.1.30). Catalysed by serine O-acetyltransferase: RR32_10620, RR32_10880.
2) O-Acetyl-L-serine + Hydrogen sulfide <=> L-Cysteine. O-Acetyl-L-serine + Hydrogen sulfide <=> L-Cysteine + Acetate (R00897, EC 2.5.1.47). Catalysed by cysteine synthase: RR32_17110.

Riboflavin biosynthesis, plants and bacteria, GTP => riboflavin/FMN/FAD (module M00125, partly present):
1) GTP <=> 2,5-Diamino-6-(5-phospho-D-ribosylamino)pyrimidin-4(3H)-one. GTP + 4 H2O <=> Formate + 2,5-Diamino-6-(5-phospho-D-ribosylamino)pyrimidin-4(3H)-one + 2 Orthophosphate (R00425, EC 3.5.4.25). Catalysed by GTP cyclohydrolase II: RR32_02045, RR32_12795; 3,4-dihydroxy 2-butanone 4-phosphate synthase / GTP cyclohydrolase II: RR32_00460.
2) 2,5-Diamino-6-(5-phospho-D-ribosylamino)pyrimidin-4(3H)-one <=> 5-Amino-6-(5'-phosphoribosylamino)uracil. 2,5-Diamino-6-(5-phospho-D-ribosylamino)pyrimidin-4(3H)-one + H2O <=> 5-Amino-6-(5'-phosphoribosylamino)uracil + Ammonia (R03459, EC 3.5.4.26). Catalysed by diaminohydroxyphosphoribosylaminopyrimidine deaminase / 5-amino-6-(5-phosphoribosylamino)uracil reductase: RR32_16945.
3) 5-Amino-6-(5'-phosphoribosylamino)uracil <=> 5-Amino-6-(5'-phospho-D-ribitylamino)uracil. 5-Amino-6-(5'-phospho-D-ribitylamino)uracil + NADP+ <=> 5-Amino-6-(5'-phosphoribosylamino)uracil + NADPH + H+ (R03458, EC 1.1.1.193). Catalysed by diaminohydroxyphosphoribosylaminopyrimidine deaminase / 5-amino-6-(5-phosphoribosylamino)uracil reductase: RR32_16945.
4) 5-Amino-6-(5'-phospho-D-ribitylamino)uracil <=> 5-Amino-6-(1-D-ribitylamino)uracil. Reaction R07280. No gene is listed for this step.
5) New starting compound: D-Ribulose 5-phosphate <=> L-3,4-Dihydroxybutan-2-one 4-phosphate. D-Ribulose 5-phosphate <=> L-3,4-Dihydroxybutan-2-one 4-phosphate + Formate (R07281, EC 4.1.99.12). Catalysed by 3,4-dihydroxy 2-butanone 4-phosphate synthase: RR32_14080; 3,4-dihydroxy 2-butanone 4-phosphate synthase / GTP cyclohydrolase II: RR32_00460.
6) 5-Amino-6-(1-D-ribitylamino)uracil + L-3,4-Dihydroxybutan-2-one 4-phosphate <=> 6,7-Dimethyl-8-(D-ribityl)lumazine. 5-Amino-6-(1-D-ribitylamino)uracil + L-3,4-Dihydroxybutan-2-one 4-phosphate <=> 6,7-Dimethyl-8-(D-ribityl)lumazine + 2 H2O + Orthophosphate (R04457, EC 2.5.1.78). Catalysed by 6,7-dimethyl-8-ribityllumazine synthase: ribH (RR32_00455).
7) 6,7-Dimethyl-8-(D-ribityl)lumazine <=> Riboflavin. 2 6,7-Dimethyl-8-(D-ribityl)lumazine <=> Riboflavin + 5-Amino-6-(1-D-ribitylamino)uracil (R00066, EC 2.5.1.9). Catalysed by riboflavin synthase: RR32_16935.
8) Riboflavin <=> FMN. ATP + Riboflavin <=> ADP + FMN (R00549, EC 2.7.1.26). Catalysed by riboflavin kinase / FMN adenylyltransferase: RR32_17935.
9) FMN <=> FAD. ATP + FMN <=> Diphosphate + FAD (R00161, EC 2.7.7.2). Catalysed by riboflavin kinase / FMN adenylyltransferase: RR32_17935.

Ubiquinone biosynthesis, prokaryotes, chorismate (+ polyprenyl-PP) => ubiquinol (module M00117, partly present):
1) Chorismate <=> 4-Hydroxybenzoate. 4-Hydroxybenzoate + Pyruvate <=> Chorismate (R01302, EC 4.1.3.40). Catalysed by chorismate lyase: RR32_05660.
2) 4-Hydroxybenzoate + all-trans-Polyprenyl diphosphate <=> 4-Hydroxy-3-polyprenylbenzoate. all-trans-Polyprenyl diphosphate + 4-Hydroxybenzoate <=> 4-Hydroxy-3-polyprenylbenzoate + Diphosphate (R05000, EC 2.5.1.39). Catalysed by 4-hydroxybenzoate polyprenyltransferase: ubiA (RR32_05665).
3) 4-Hydroxy-3-polyprenylbenzoate <=> 2-Polyprenylphenol. Reaction R04985. No gene is listed for this step.
4) 2-Polyprenylphenol <=> 2-Polyprenyl-6-hydroxyphenol. 2-Polyprenylphenol + NADPH + H+ + Oxygen <=> 2-Polyprenyl-6-hydroxyphenol + NADP+ + H2O (R08768, EC 1.14.13.240). Catalysed by 2-polyprenylphenol 6-hydroxylase: RR32_12915.
5) 2-Polyprenyl-6-hydroxyphenol <=> 2-Polyprenyl-6-methoxyphenol. 2-Polyprenyl-6-hydroxyphenol + S-Adenosyl-L-methionine <=> 2-Polyprenyl-6-methoxyphenol + S-Adenosyl-L-homocysteine (R08769, EC 2.1.1.222). Catalysed by 2-polyprenyl-6-hydroxyphenyl methylase / 3-demethylubiquinone-9 3-methyltransferase: RR32_17865.
6) 2-Polyprenyl-6-methoxyphenol <=> 2-Methoxy-6-all-trans-polyprenyl-1,4-benzoquinol. 2-Polyprenyl-6-methoxyphenol + Oxygen <=> 2-Methoxy-6-all-trans-polyprenyl-1,4-benzoquinol + H2O (R12658, EC 1.14.13.-). Catalysed by 2-octaprenyl-6-methoxyphenol hydroxylase: RR32_12920.
7) 2-Methoxy-6-all-trans-polyprenyl-1,4-benzoquinol <=> 5-Methoxy-2-methyl-3-(all-trans-polyprenyl)benzene-1,4-diol. S-Adenosyl-L-methionine + 2-Methoxy-6-all-trans-polyprenyl-1,4-benzoquinol <=> S-Adenosyl-L-homocysteine + 5-Methoxy-2-methyl-3-(all-trans-polyprenyl)benzene-1,4-diol (R09737, EC 2.1.1.201). Catalysed by demethylmenaquinone methyltransferase / 2-methoxy-6-polyprenyl-1,4-benzoquinol methylase: RR32_16310.
8) 5-Methoxy-2-methyl-3-(all-trans-polyprenyl)benzene-1,4-diol <=> 3-Demethylubiquinol. 5-Methoxy-2-methyl-3-(all-trans-polyprenyl)benzene-1,4-diol + Reduced acceptor + Oxygen <=> 3-Demethylubiquinol + Acceptor + H2O (R12067, EC 1.14.99.60). Catalysed by 3-demethoxyubiquinol 3-hydroxylase: RR32_07175.
9) 3-Demethylubiquinol <=> Ubiquinol. S-Adenosyl-L-methionine + 3-Demethylubiquinol <=> S-Adenosyl-L-homocysteine + Ubiquinol (R12657, EC 2.1.1.64). Catalysed by 2-polyprenyl-6-hydroxyphenyl methylase / 3-demethylubiquinone-9 3-methyltransferase: RR32_17865.

C5 isoprenoid biosynthesis, non-mevalonate pathway (module M00096, partly present):
1) D-Glyceraldehyde 3-phosphate + Pyruvate <=> 1-Deoxy-D-xylulose 5-phosphate. Pyruvate + D-Glyceraldehyde 3-phosphate <=> 1-Deoxy-D-xylulose 5-phosphate + CO2 (R05636, EC 2.2.1.7). Catalysed by 1-deoxy-D-xylulose-5-phosphate synthase: RR32_02050.
2) 1-Deoxy-D-xylulose 5-phosphate <=> 2-C-Methyl-D-erythritol 4-phosphate. 2-C-Methyl-D-erythritol 4-phosphate + NADP+ <=> 1-Deoxy-D-xylulose 5-phosphate + NADPH + H+ (R05688, EC 1.1.1.267). Catalysed by 1-deoxy-D-xylulose-5-phosphate reductoisomerase: RR32_07960.
3) 2-C-Methyl-D-erythritol 4-phosphate <=> 4-(Cytidine 5'-diphospho)-2-C-methyl-D-erythritol. 2-C-Methyl-D-erythritol 4-phosphate + CTP <=> 4-(Cytidine 5'-diphospho)-2-C-methyl-D-erythritol + Diphosphate (R05633, EC 2.7.7.60). Catalysed by 2-C-methyl-D-erythritol 4-phosphate cytidylyltransferase: RR32_08390.
4) 4-(Cytidine 5'-diphospho)-2-C-methyl-D-erythritol <=> 2-Phospho-4-(cytidine 5'-diphospho)-2-C-methyl-D-erythritol. 4-(Cytidine 5'-diphospho)-2-C-methyl-D-erythritol + ATP <=> 2-Phospho-4-(cytidine 5'-diphospho)-2-C-methyl-D-erythritol + ADP (R05634, EC 2.7.1.148). Catalysed by 4-diphosphocytidyl-2-C-methyl-D-erythritol kinase: RR32_14025.
5) 2-Phospho-4-(cytidine 5'-diphospho)-2-C-methyl-D-erythritol <=> 2-C-Methyl-D-erythritol 2,4-cyclodiphosphate. 2-Phospho-4-(cytidine 5'-diphospho)-2-C-methyl-D-erythritol <=> 2-C-Methyl-D-erythritol 2,4-cyclodiphosphate + CMP (R05637, EC 4.6.1.12). Catalysed by 2-C-methyl-D-erythritol 2,4-cyclodiphosphate synthase: ispF (RR32_07905).
6) 2-C-Methyl-D-erythritol 2,4-cyclodiphosphate <=> 1-Hydroxy-2-methyl-2-butenyl 4-diphosphate. 2-C-Methyl-D-erythritol 2,4-cyclodiphosphate + 2 Reduced ferredoxin <=> 1-Hydroxy-2-methyl-2-butenyl 4-diphosphate + H2O + 2 Oxidized ferredoxin (R08689, EC 1.17.7.1). Catalysed by (E)-4-hydroxy-3-methylbut-2-enyl-diphosphate synthase: RR32_15535. Alternatively: 1-Hydroxy-2-methyl-2-butenyl 4-diphosphate + H2O + Oxidized flavodoxin <=> 2-C-Methyl-D-erythritol 2,4-cyclodiphosphate + Reduced flavodoxin (R10859, EC 1.17.7.3). Catalysed by (E)-4-hydroxy-3-methylbut-2-enyl-diphosphate synthase: RR32_15535.
7) 1-Hydroxy-2-methyl-2-butenyl 4-diphosphate <=> Isopentenyl diphosphate. 1-Hydroxy-2-methyl-2-butenyl 4-diphosphate + 2 Reduced ferredoxin + 2 H+ <=> Isopentenyl diphosphate + 2 Oxidized ferredoxin + H2O (R05884, EC 1.17.7.4). Catalysed by 4-hydroxy-3-methylbut-2-en-1-yl diphosphate reductase: ispH (RR32_01725).
8) Isopentenyl diphosphate <=> Dimethylallyl diphosphate. Reaction R01123. No gene is listed for this step.

Lysine biosynthesis, DAP aminotransferase pathway, aspartate => lysine (module M00527, partly present):
1) L-Aspartate <=> 4-Phospho-L-aspartate. Reaction R00480 (RR32_12450), as in step 1 of module M00018.
2) 4-Phospho-L-aspartate <=> L-Aspartate 4-semialdehyde. Reaction R02291 (RR32_15915), as in step 2 of module M00018.
3) L-Aspartate 4-semialdehyde <=> (2S,4S)-4-Hydroxy-2,3,4,5-tetrahydrodipicolinate. L-Aspartate 4-semialdehyde + Pyruvate <=> (2S,4S)-4-Hydroxy-2,3,4,5-tetrahydrodipicolinate + H2O (R10147, EC 4.3.3.7). Catalysed by 4-hydroxy-tetrahydrodipicolinate synthase: RR32_00300, RR32_13550, RR32_16985.
4) (2S,4S)-4-Hydroxy-2,3,4,5-tetrahydrodipicolinate <=> 2,3,4,5-Tetrahydrodipicolinate. 2,3,4,5-Tetrahydrodipicolinate + NAD+ + H2O <=> (2S,4S)-4-Hydroxy-2,3,4,5-tetrahydrodipicolinate + NADH + H+ (R04198, EC 1.17.1.8). Catalysed by 4-hydroxy-tetrahydrodipicolinate reductase: RR32_00190. Alternatively: 2,3,4,5-Tetrahydrodipicolinate + NADP+ + H2O <=> (2S,4S)-4-Hydroxy-2,3,4,5-tetrahydrodipicolinate + NADPH + H+ (R04199, EC 1.17.1.8). Catalysed by 4-hydroxy-tetrahydrodipicolinate reductase: RR32_00190.
5) 2,3,4,5-Tetrahydrodipicolinate <=> LL-2,6-Diaminoheptanedioate. Reaction R07613. No gene is listed for this step.
6) LL-2,6-Diaminoheptanedioate <=> meso-2,6-Diaminoheptanedioate (R02735, EC 5.1.1.7). Catalysed by diaminopimelate epimerase: dapF (RR32_04610).
7) meso-2,6-Diaminoheptanedioate <=> L-Lysine. meso-2,6-Diaminoheptanedioate <=> L-Lysine + CO2 (R00451, EC 4.1.1.20). Catalysed by diaminopimelate decarboxylase: RR32_04605.

Ornithine-ammonia cycle (module M00978, partly present):
1) Ammonia <=> L-Glutamine. ATP + L-Glutamate + Ammonia <=> ADP + Orthophosphate + L-Glutamine (R00253, EC 6.3.1.2). Catalysed by glutamine synthetase: glnA (RR32_05655).
2) L-Glutamine <=> Carbamoyl phosphate. 2 ATP + L-Glutamine + HCO3- + H2O <=> 2 ADP + Orthophosphate + L-Glutamate + Carbamoyl phosphate (R00575, EC 6.3.5.5). Catalysed by carbamoyl-phosphate synthase large subunit: carB (RR32_04065); carbamoyl-phosphate synthase small subunit: RR32_04070.
3) Carbamoyl phosphate <=> L-Citrulline. Carbamoyl phosphate + L-Ornithine <=> Orthophosphate + L-Citrulline (R01398, EC 2.1.3.3). Catalysed by ornithine carbamoyltransferase: RR32_07915.
4) L-Citrulline <=> N-(L-Arginino)succinate. ATP + L-Citrulline + L-Aspartate <=> AMP + Diphosphate + N-(L-Arginino)succinate (R01954, EC 6.3.4.5). Catalysed by argininosuccinate synthase: RR32_12765.
5) N-(L-Arginino)succinate <=> L-Arginine. N-(L-Arginino)succinate <=> Fumarate + L-Arginine (R01086, EC 4.3.2.1). Catalysed by argininosuccinate lyase: RR32_16770.
6) L-Arginine <=> CO2 + Ammonia. Reaction R13308. No gene is listed for this step.

Pantothenate biosynthesis, valine/L-aspartate => pantothenate (module M00119, partly present):
1) L-Valine <=> 3-Methyl-2-oxobutanoic acid. Reaction R01214 (RR32_02870), as in step 5 of module M00019.
2) 3-Methyl-2-oxobutanoic acid <=> 2-Dehydropantoate. 5,10-Methylenetetrahydrofolate + 3-Methyl-2-oxobutanoic acid + H2O <=> Tetrahydrofolate + 2-Dehydropantoate (R01226, EC 2.1.2.11). Catalysed by 3-methyl-2-oxobutanoate hydroxymethyltransferase: panB (RR32_15135).
3) 2-Dehydropantoate <=> (R)-Pantoate. Reaction R02472. No gene is listed for this step.
4) New starting compound: L-Aspartate <=> beta-Alanine. L-Aspartate <=> beta-Alanine + CO2 (R00489, EC 4.1.1.11). Catalysed by aspartate 1-decarboxylase: RR32_14065.
5) (R)-Pantoate + beta-Alanine <=> Pantothenate. ATP + (R)-Pantoate + beta-Alanine <=> AMP + Diphosphate + Pantothenate (R02473, EC 6.3.2.1). Catalysed by pantoate--beta-alanine ligase: RR32_15130.

C10-C20 isoprenoid biosynthesis, bacteria (module M00364, partly present):
1) Dimethylallyl diphosphate + Isopentenyl diphosphate <=> Geranyl diphosphate. Dimethylallyl diphosphate + Isopentenyl diphosphate <=> Diphosphate + Geranyl diphosphate (R01658, EC 2.5.1.1). Catalysed by farnesyl diphosphate synthase: RR32_03695.
2) Geranyl diphosphate + Isopentenyl diphosphate <=> trans,trans-Farnesyl diphosphate. Geranyl diphosphate + Isopentenyl diphosphate <=> Diphosphate + trans,trans-Farnesyl diphosphate (R02003, EC 2.5.1.10). Catalysed by farnesyl diphosphate synthase: RR32_03695.
3) trans,trans-Farnesyl diphosphate + Isopentenyl diphosphate <=> Geranylgeranyl diphosphate. Reaction R02061. No gene is listed for this step.

dTDP-L-Rha biosynthesis, Glc-1P => dTDP-L-Rha (module M00793, partly present):
1) D-Glucose 1-phosphate <=> dTDP-glucose. dTTP + D-Glucose 1-phosphate <=> Diphosphate + dTDP-glucose (R02328, EC 2.7.7.24). Catalysed by glucose-1-phosphate thymidylyltransferase: RR32_17770.
2) dTDP-glucose <=> dTDP-4-oxo-6-deoxy-D-glucose. dTDP-glucose <=> dTDP-4-oxo-6-deoxy-D-glucose + H2O (R06513, EC 4.2.1.46). Catalysed by dTDP-glucose 4,6-dehydratase: RR32_17775.
3) dTDP-4-oxo-6-deoxy-D-glucose <=> dTDP-4-dehydro-beta-L-rhamnose. Reaction R06514. No gene is listed for this step.
4) dTDP-4-dehydro-beta-L-rhamnose <=> dTDP-L-rhamnose. Reaction R02777. No gene is listed for this step.

Further reactions:
- 3-Oxo-OPC8-CoA <=> OPC6-CoA. OPC6-CoA + Acetyl-CoA <=> CoA + 3-Oxo-OPC8-CoA (R07891, EC 2.3.1.16). Catalysed by acetyl-CoA acyltransferase: fadA (RR32_16550).
- 3-Oxo-OPC6-CoA <=> OPC4-CoA. OPC4-CoA + Acetyl-CoA <=> CoA + 3-Oxo-OPC6-CoA (R07895, EC 2.3.1.16). Catalysed by acetyl-CoA acyltransferase: fadA.
- 3-Oxo-OPC4-CoA <=> (+)-7-Isojasmonic acid CoA. (+)-7-Isojasmonic acid CoA + Acetyl-CoA <=> CoA + 3-Oxo-OPC4-CoA (R07899, EC 2.3.1.16). Catalysed by acetyl-CoA acyltransferase: fadA.
- Acetyl-CoA <=> Acetoacetyl-CoA. 2 Acetyl-CoA <=> CoA + Acetoacetyl-CoA (R00238, EC 2.3.1.16, 2.3.1.9). Catalysed by acetyl-CoA C-acetyltransferase: RR32_03120, RR32_03165, RR32_07600, RR32_09355; acetyl-CoA acyltransferase: fadA.
- Chorismate <=> Isochorismate (R01717, EC 5.4.4.2). Catalysed by isochorismate synthase: RR32_09160.
- 2-Phosphoglycolate <=> Glycolate. 2-Phosphoglycolate + H2O <=> Glycolate + Orthophosphate (R01334, EC 3.1.3.18). Catalysed by phosphoglycolate phosphatase: RR32_00410, RR32_14085, RR32_16045, RR32_16705.
- Hydrogen peroxide <=> Oxygen. 2 Hydrogen peroxide <=> Oxygen + 2 H2O (R00009, EC 1.11.1.6). Catalysed by catalase: katE (RR32_10985).
- Glycine <=> L-Serine. 5,10-Methylenetetrahydrofolate + Glycine + H2O <=> Tetrahydrofolate + L-Serine (R00945, EC 2.1.2.1). Catalysed by glycine hydroxymethyltransferase: glyA (RR32_06075).
- Hydroxypyruvate <=> D-Glycerate. D-Glycerate + NAD+ <=> Hydroxypyruvate + NADH + H+ (R01388, EC 1.1.1.81). Catalysed by glyoxylate/hydroxypyruvate/2-ketogluconate reductase: RR32_06385.
- Hydroxypyruvate <=> D-Glycerate. D-Glycerate + NADP+ <=> Hydroxypyruvate + NADPH + H+ (R01392, EC 1.1.1.79, 1.1.1.81). Catalysed by glyoxylate/hydroxypyruvate/2-ketogluconate reductase: RR32_06385.
- Glycine <=> Ammonia. Glycine + Tetrahydrofolate + NAD+ <=> 5,10-Methylenetetrahydrofolate + Ammonia + CO2 + NADH + H+ (R01221, EC 1.4.1.27). Catalysed by dihydrolipoyl dehydrogenase: RR32_02730, RR32_03975, RR32_09490; glycine cleavage system H protein: RR32_10230.
- Demethylmenaquinol <=> Menaquinol. Demethylmenaquinol + S-Adenosyl-L-methionine <=> Menaquinol + S-Adenosyl-L-homocysteine (R09736, EC 2.1.1.163). Catalysed by demethylmenaquinone methyltransferase / 2-methoxy-6-polyprenyl-1,4-benzoquinol methylase: RR32_16310.
- D-Mannose 6-phosphate <=> D-Mannose 1-phosphate (R01818, EC 5.4.2.8). Catalysed by phosphomannomutase: RR32_17695; phosphomannomutase / phosphoglucomutase: RR32_13775.
- Anthraniloyl-CoA <=> 2-Methylquinolin-4-ol. Anthraniloyl-CoA + 2 Malonyl-CoA <=> 2-Methylquinolin-4-ol + 3 CO2 + 3 CoA (R12049, EC 2.3.1.-). Catalysed by acyl carrier protein: RR32_14100.
- Indoleglycerol phosphate <=> Indole. Indoleglycerol phosphate <=> Indole + D-Glyceraldehyde 3-phosphate (R02340, EC 4.2.1.20). Catalysed by tryptophan synthase alpha chain: RR32_03040; tryptophan synthase beta chain: RR32_03010, RR32_09540.
- L-Methionine <=> S-Adenosyl-L-methionine. Orthophosphate + Diphosphate + S-Adenosyl-L-methionine <=> ATP + L-Methionine + H2O (R00177, EC 2.5.1.6). Catalysed by S-adenosylmethionine synthetase: RR32_10295.
- L-4-Hydroxyphenylglycine + L-Arginine + L-Serine <=> Nocardicin G. 5 ATP + 3 L-4-Hydroxyphenylglycine + L-Arginine + L-Serine + H2O <=> 5 AMP + 5 Diphosphate + Nocardicin G + L-4-Hydroxyphenylglycyl-L-arginine (R10880). Catalysed by MbtH protein: RR32_09175.
- O-Phospho-L-serine <=> N-[(2S)-2-Amino-2-carboxyethyl]-L-glutamate. O-Phospho-L-serine + L-Glutamate <=> N-[(2S)-2-Amino-2-carboxyethyl]-L-glutamate + Orthophosphate (R11705, EC 2.5.1.140). Catalysed by N-(2-amino-2-carboxyethyl)-L-glutamate synthase: RR32_07485.
- N-[(2S)-2-Amino-2-carboxyethyl]-L-glutamate <=> L-2,3-Diaminopropanoate. N-[(2S)-2-Amino-2-carboxyethyl]-L-glutamate + NAD+ + H2O <=> 2-Oxoglutarate + L-2,3-Diaminopropanoate + NADH + H+ (R11655, EC 1.5.1.51). Catalysed by N-[(2S)-2-amino-2-carboxyethyl]-L-glutamate dehydrogenase: RR32_07480.
- 2-[(L-Alanin-3-ylcarbamoyl)methyl]-3-(2-aminoethylcarbamoyl)-2-hydroxypropanoate <=> Staphyloferrin B. ATP + 2-[(L-Alanin-3-ylcarbamoyl)methyl]-3-(2-aminoethylcarbamoyl)-2-hydroxypropanoate + 2-Oxoglutarate <=> AMP + Diphosphate + Staphyloferrin B (R12312, EC 6.3.2.56). Catalysed by staphyloferrin B/achromobactin synthase: RR32_07475.
- L-Arogenate <=> L-Phenylalanine. L-Arogenate <=> L-Phenylalanine + H2O + CO2 (R00691, EC 4.2.1.51). Catalysed by chorismate mutase / prephenate dehydratase: RR32_06235.
- 3-Dehydroshikimate <=> 3,4-Dihydroxybenzoate. 3-Dehydroshikimate <=> 3,4-Dihydroxybenzoate + H2O (R01627, EC 4.2.1.118). Catalysed by 3-dehydroshikimate dehydratase: RR32_08445.
- L-Glutamate + L-Cysteine => gamma-L-Glutamyl-L-cysteine. ATP + L-Glutamate + L-Cysteine <=> ADP + Orthophosphate + gamma-L-Glutamyl-L-cysteine (R00894, EC 6.3.2.2). Catalysed by glutamate---cysteine ligase: RR32_00565.
- trans,trans-Farnesyl diphosphate <=> di-trans,poly-cis-Undecaprenyl diphosphate. trans,trans-Farnesyl diphosphate + 8 Isopentenyl diphosphate <=> di-trans,poly-cis-Undecaprenyl diphosphate + 8 Diphosphate (R06447, EC 2.5.1.31). Catalysed by undecaprenyl diphosphate synthase: RR32_07950.
- trans,trans-Farnesyl diphosphate <=> all-trans-Octaprenyl diphosphate. trans,trans-Farnesyl diphosphate + 5 Isopentenyl diphosphate <=> all-trans-Octaprenyl diphosphate + 5 Diphosphate (R09248, EC 2.5.1.90). Catalysed by octaprenyl-diphosphate synthase: RR32_03835.
- Acyl-carrier protein + Malonyl-CoA <=> Malonyl-[acyl-carrier protein]. Malonyl-CoA + Acyl-carrier protein <=> CoA + Malonyl-[acyl-carrier protein] (R01626, EC 2.3.1.39). Catalysed by [acyl-carrier-protein] S-malonyltransferase: RR32_14110.
- Acetyl-CoA <=> Malonyl-CoA. ATP + Acetyl-CoA + HCO3- <=> ADP + Orthophosphate + Malonyl-CoA (R00742, EC 6.4.1.2). Catalysed by acetyl-CoA carboxylase, biotin carboxylase subunit: RR32_07750; acetyl-CoA carboxylase carboxyl transferase subunit alpha: RR32_15020; acetyl-CoA carboxylase carboxyl transferase subunit beta: RR32_03045; acetyl-CoA carboxylase biotin carboxyl carrier protein: RR32_07755; acetyl-CoA/propionyl-CoA/long-chain acyl-CoA carboxylase, biotin carboxylase, biotin carboxyl carrier protein: RR32_11700.
- Acetate <=> Acetyl-CoA. ATP + Acetate + CoA <=> AMP + Diphosphate + Acetyl-CoA (R00235, EC 6.2.1.1). Catalysed by acetyl-CoA synthetase: RR32_00880, RR32_07110, RR32_17505.
- Propanoyl-CoA + Acetyl-CoA <=> 2-Methylacetoacetyl-CoA. Propanoyl-CoA + Acetyl-CoA <=> CoA + 2-Methylacetoacetyl-CoA (R00927, EC 2.3.1.16). Catalysed by acetyl-CoA acyltransferase: fadA.
- Acetaldehyde <=> Acetate. Acetaldehyde + NADP+ + H2O <=> Acetate + NADPH + H+ (R00711, EC 1.2.1.-). Catalysed by aldehyde dehydrogenase: RR32_07335.
